Protein export - Chlamydia trachomatis G/11222
KEGG pathway ctq03060
Organism: Chlamydia trachomatis G/11222 (Prokaryotes > Bacteria > Chlamydiota > Chlamydia)
Derived from the reference map by orthology, which does not show that the pathway is active here.
Class: Genetic Information Processing > Folding, sorting and degradation

The protein export is the active transport of proteins from the cytoplasm to the exterior of the cell, or to the periplasmic compartment in Gram-negative bacteria. The sec dependent pathway is the general protein export system that transports newly synthesized proteins into or across the cell membrane. The translocation channel is formed from a conserved trimeric membrane protein complex, called the Sec61/SecY complex. The twin-arginine translocation (Tat) pathway is another protein transport system that transports folded proteins in bacteria, archaea, and chloroplasts. Many Tat systems comprise three functionally different membrane proteins, TatA, TatB, and TatC, but TatA and TatE seem to have overlapping functions, with TatA having by far the more important role.

Genes
  secY (G11222_02690): preprotein translocase subunit SecY [K03076]
  secE (G11222_01640): preprotein translocase subunit SecE [K03073]
  secG (G11222_01815): preprotein translocase subunit SecG [K03075]
  G11222_02340: bifunctional preprotein translocase subunit SecD/SecF [K12257]
  yajC (G11222_03945): preprotein translocase subunit YajC [K03210]
  G11222_01285: putative inner membrane protein translocase component YidC [K03217]
  secA (G11222_03730): preprotein translocase subunit SecA [K03070; EC 7.4.2.8]
  G11222_00135: signal recognition particle, subunit FFH/SRP54 [K03106; EC 3.6.5.4]
  G11222_04390: Cell Division Protein [K03110]
  G11222_00110: signal peptidase I [K03100; EC 3.4.21.89]
  lspA (G11222_02110): lipoprotein signal peptidase [K03101; EC 3.4.23.36]
